AGORA2 Staphylococcus aureus M1109: Thiamine metabolism
Organism: Staphylococcus aureus M1109
12 reactions and 9 genes.

1. 4-amino-5-hydroxymethyl-2-methylpyrimidine synthetase (AHMMPS)
   5-amino-1-(5-phospho-D-ribosyl)imidazole + H2O -> 4-Amino-5-hydroxymethyl-2-methylpyrimidine + glycolaldehyde + 0.5 O2 + phosphate  (cytosol)

2. hydroxymethylpyrimidine kinase (ATP) (HMPK1), EC 2.7.1.49
   4-Amino-5-hydroxymethyl-2-methylpyrimidine + ATP -> 4-Amino-2-methyl-5-phosphomethylpyrimidine + ADP + H+  (cytosol)
   Genes: WW5_RS09540

3. phosphomethylpyrimidine kinase (PMPK), EC 2.7.4.7
   4-Amino-2-methyl-5-phosphomethylpyrimidine + ATP -> 2-Methyl-4-amino-5-hydroxymethylpyrimidine diphosphate + ADP  (cytosol)
   Genes: 1169265.3.34_18.peg

4. thiamine-phosphate diphosphorylase (TMPPP), EC 2.5.1.3
   2-Methyl-4-amino-5-hydroxymethylpyrimidine diphosphate + 4-Methyl-5-(2-phosphoethyl)-thiazole + H+ -> Diphosphate + Thiamin monophosphate  (cytosol)
   Genes: WW5_RS09530

5. Thiamin Phosphatase (THMP), EC 3.1.3.1, 3.1.3.100, 3.1.3.2
   H2O + Thiamin monophosphate -> phosphate + Thiamin  (cytosol)

6. Thiamin Pyrophosphokinase (Ec 2.7.6.2) (TMDPK)
   ATP + Thiamin -> AMP + H+ + Thiamine diphosphate  (cytosol)
   Genes: WW5_RS04740

7. thiaminase (TMN), EC 3.5.99.2
   H2O + Thiamin -> 4-Amino-5-hydroxymethyl-2-methylpyrimidine + 4-Methyl-5-(2-hydroxyethyl)-thiazole + H+  (cytosol)
   Genes: WW5_RS09545

8. hydroxyethylthiazole kinase (HETZK), EC 2.7.1.50
   4-Methyl-5-(2-hydroxyethyl)-thiazole + ATP -> 4-Methyl-5-(2-phosphoethyl)-thiazole + ADP + H+  (cytosol)
   Genes: WW5_RS09535

9. Thiamine-phosphate diphosphorylase (TMPPP_1)
   2-Methyl-4-amino-5-hydroxymethylpyrimidine diphosphate + 4-Methyl-5-[2-(phosphonooxy)ethyl]-1,3-thiazole-2-carboxylate + 2 H+ <-> CO2 + Diphosphate + Thiamin monophosphate  (cytosol)
   Genes: 1169265.3.32_5.peg

10. 4-amino-2-methyl-5-phosphomethylpyrimidine synthetase (AMPMS2)
   5-amino-1-(5-phospho-D-ribosyl)imidazole + H2O + NAD+ -> 4-Amino-2-methyl-5-phosphomethylpyrimidine + 2 Formate + 3 H+ + NADH  (cytosol)

11. tRNA uracil 4-sulfurtransferase (THII)
   Adenylyl-[ThiS protein] + S-sulfanylcysteine-[IscS protein] + NADPH <-> AMP + HS-[IscS protein] + NADP+ + Thiocarboxy-[ThiS protein]  (cytosol)
   Genes: 1169265.3.2436_21.peg

12. thiazole phosphate synthesis (THZPSN)
   ATP + L-cysteine + 1-deoxy-D-xylulose 5-phosphate + L-tyrosine -> 4-Hydroxy-benzyl alcohol + 4-Methyl-5-(2-phosphoethyl)-thiazole + L-alanine + AMP + CO2 + H2O + H+ + Diphosphate  (cytosol)
   Genes: WW5_RS06965 and unknown genes